Volvox_carteri_SEED_model (dengxiao01/model_contorl): Cyanoamino acid metabolism
Organism: Volvox carteri
3 reactions.
The model file names no subsystems; reactions are grouped by the subsystem or pathway that their identifiers have in BiGG, VMH, KEGG or MetaCyc, so a group may be only a fragment of its pathway.

1. L asparagine hydro lyase 3 cyanoalanine forming m0, EC 4.2.1.65
   L-Asparagine <=> H2O + L-3-Cyanoalanine  (mitochondria_0)
   Genes: unknown gene

2. 3-Cyano-L-alanine aminohydrolase, EC 3.5.5.4
   2 H2O + L-3-Cyanoalanine => NH3 + L-Aspartate  (mitochondria_0)
   Genes: unknown gene

3. L-cysteine hydrogen-sulfide-lyase (adding HCN), EC 4.4.1.9
   L-Cysteine + HCN <=> H+ + H2S + L-3-Cyanoalanine  (mitochondria_0)
   Genes: unknown gene